Lipopolysaccharide Biosynthesis / Recycling in Actinobacillus succinogenes 130Z
Subsystem of KBase model GCF_000017245.1, a genome-scale metabolic model of Actinobacillus succinogenes 130Z. It holds 10 reactions.
The model file names no subsystems; reactions are grouped by the subsystem or pathway that their identifiers have in BiGG, VMH, KEGG or MetaCyc, so a group may be only a fragment of its pathway.

1. LPS heptose kinase I (LPS core synthesis)
   ATP + heptosyl-heptosyl-kdo2-lipidA => ADP + 4 H+ + phospho-heptosyl-heptosyl-kdo2-lipidA  (cytosol)

2. heptosyltransferase III (LPS core synthesis)
   ADP-L-glycero-D-manno-heptose + phospho-heptosyl-heptosyl-kdo2-lipidA => ADP + heptosyl-phospho-heptosyl-heptosyl-kdo2-lipidA  (cytosol)

3. LPS heptose kinase II (LPS core synthesis)
   ATP + heptosyl-phospho-heptosyl-heptosyl-kdo2-lipidA => ADP + H+ + phospho-heptosyl-phospho-heptosyl-heptosyl-kdo2-lipidA  (cytosol)

4. 3-deoxy-D-manno-octulosonic acid transferase III (LPS core biosynthesis)
   CMP-KDO + phospho-heptosyl-phospho-heptosyl-heptosyl-kdo2-lipidA => CMP + H+ + kdo-phospho-heptosyl-phospho-heptosyl-heptosyl-kdo2-lipidA  (cytosol)

5. rhamnosyltransferase I (LPS core biosynthesis)
   4 H+ + dTDP-rhamnose + kdo-phospho-heptosyl-phospho-heptosyl-heptosyl-kdo2-lipidA => dTDP + inner core oligosaccharide lipid A  (cytosol)

6. glucosyltransferase I (LPS core synthesis)
   UDP-glucose + inner core oligosaccharide lipid A => UDP + 4 H+ + glucosyl-inner core oligosaccharide lipid A  (cytosol)

7. galactosyltransferase I (LPS core synthesis)
   UDP-glucose + glucosyl-inner core oligosaccharide lipid A => UDP + galactosyl-glucosyl-inner core oligosaccharide lipid A  (cytosol)

8. glucosyltransferase II (LPS core synthesis)
   UDP-glucose + galactosyl-glucosyl-inner core oligosaccharide lipid A => UDP + glucosyl-galactosyl-glucosyl-inner core oligosaccharide lipid A  (cytosol)

9. glucosyltransferase III (LPS core synthesis)
   UDP-glucose + glucosyl-galactosyl-glucosyl-inner core oligosaccharide lipid A => UDP + glucosyl-glucosyl-galactosyl-glucosyl-inner core oligosaccharide lipid A  (cytosol)

10. heptosyltransferase IV (LPS core synthesis)
   ADP-L-glycero-D-manno-heptose + glucosyl-glucosyl-galactosyl-glucosyl-inner core oligosaccharide lipid A => ADP + core oligosaccharide lipid A  (cytosol)